One subsystem of EMBL GEMs Caulobacter crescentus NA1000, a genome-scale metabolic model of Caulobacter crescentus NA1000: 84 reactions and 70 genes.
The model file names no subsystems; reactions are grouped by the subsystem or pathway that their identifiers have in BiGG, VMH, KEGG or MetaCyc, so a group may be only a fragment of its pathway.

- H+ + NADH + 2-Dehydro-D-gluconate -> D-Gluconate + NAD+ in the cytosol. 2-dehydro-D-gluconate reductase (NADH), encoded by CCNA_02230 [YP_002517603_1].
- 5-Dehydro-D-gluconate + H+ + NADPH <-> D-Gluconate + NADP+ in the cytosol. 5-dehydro-D-gluconate reductase (EC 1.1.1.69), encoded by CCNA_00262 [YP_002515637_1] or CCNA_01642 [YP_002517015_1].
- H+ + NADPH + 2-Dehydro-D-gluconate -> D-Gluconate + NADP+ in the cytosol. 2-dehydro-D-gluconate reductase (NADPH) (EC 1.1.1.215), encoded by CCNA_02230 [YP_002517603_1].
- 3-hydroxycinnamic acid + H+ + NADH + O2 -> 2,3-dihydroxicinnamic acid + H2O + NAD+ in the cytosol. 3-hydroxycinnamate hydroxylase (EC 1.14.13.127), no gene assigned.
- 2,3-dihydroxicinnamic acid + O2 -> H+ + 2-hydroxy-6-ketononatrienedioate in the cytosol. 2,3-dihydroxycinnamate 1,2-dioxygenase (EC 1.13.11.16), no gene assigned.
- H2O + 2-hydroxy-6-ketononatrienedioate -> Fumarate + H+ + 2-Oxopent-4-enoate in the cytosol. 2-hydroxy-6-ketononotrienedioate hydrolase (EC 3.7.1.14), encoded by CCNA_03841 [YP_002519214_1].
- H2O + 2-Oxopent-4-enoate -> 4-Hydroxy-2-oxopentanoate in the cytosol. 2-oxopent-4-enoate hydratase (EC 4.2.1.80), encoded by CCNA_01577 [YP_002516950_1].
- 4-Hydroxy-2-oxopentanoate -> Acetaldehyde + Pyruvate in the cytosol. 4-hydroxy-2-oxopentanoate aldolase (EC 4.1.3.39), no gene assigned.
- Acetaldehyde + H2O + NAD+ -> Acetate + 2 H+ + NADH in the cytosol. Aldehyde dehydrogenase (acetaldehyde, NAD) (EC 1.2.1.5), encoded by xylA [YP_002516238_1] or CCNA_01274 [YP_002516647_1] or CCNA_03243 [YP_002518616_1] or CCNA_03695 [YP_002519068_1].
- Acetaldehyde + H2O + NADP+ -> Acetate + 2 H+ + NADPH in the cytosol. Aldehyde dehydrogenase (acetaldehyde, NADP) (EC 1.2.1.5), encoded by CCNA_03695 [YP_002519068_1].
- 2-Dehydro-3-deoxy-D-galactonate 6-phosphate <-> Glyceraldehyde 3-phosphate + Pyruvate in the cytosol. 2-dehydro-3-deoxy-6-phosphogalactonate aldolase (EC 4.1.2.55), encoded by CCNA_00825 [YP_002516198_1].
- Methylisocitrate <-> Pyruvate + Succinate in the cytosol. Methylisocitrate lyase (EC 4.1.3.30), encoded by CCNA_01980 [YP_002517353_1].
- Propanoyl-CoA + Succinate -> Propionate (n-C3:0) + Succinyl-CoA in the cytosol. Propanoyl-CoA: succinate CoA-transferase (EC 2.8.3.1), encoded by CCNA_03840 [YP_002519213_1].
- ATP + CoA + Propionate (n-C3:0) -> ADP + Phosphate + Propanoyl-CoA in the cytosol. Acetate-CoA ligase (ADP-forming) (EC 6.2.1.13), encoded by CCNA_03696 [YP_002519069_1].
- H2O + Oxaloacetate + Propanoyl-CoA -> 2-Methylcitrate + CoA + H+ in the cytosol. 2-methylcitrate synthase (EC 2.3.3.5), no gene assigned.
- 2-Methylcitrate -> Cis-2-Methylaconitate + H2O in the cytosol. 2-methylcitrate dehydratase (EC 4.2.1.79), no gene assigned.
- Cis-2-Methylaconitate + H2O <-> Methylisocitrate in the cytosol. 2-methylisocitrate dehydratase (EC 4.2.1.99), encoded by acnA [YP_002519154_1].
- Succinyl-CoA -> (S)-Methylmalonyl-CoA in the cytosol. Methylmalonyl-CoA mutase, encoded by meaA [YP_002518550_1].
- H+ + (S)-Methylmalonyl-CoA -> CO2 + Propanoyl-CoA in the cytosol. Methylmalonyl-CoA decarboxylase (EC 4.1.1.9), no gene assigned.
- (R)-Methylmalonyl-CoA <-> (S)-Methylmalonyl-CoA in the cytosol. Methylmalonyl-CoA epimerase (EC 5.1.99.1), encoded by CCNA_01917 [YP_002517290_1] or CCNA_02011 [YP_002517384_1].
- Succinyl-CoA -> (R)-Methylmalonyl-CoA in the cytosol. Methylmalonyl-CoA mutase (EC 5.4.99.2), encoded by meaA [YP_002518550_1] or (CCNA_02458 [YP_002517831_3] and mutB [YP_002517832_1]).
- D-Ribulose 5-phosphate <-> D-Arabinose 5-phosphate in the cytosol. Arabinose-5-phosphate isomerase (EC 5.3.1.13), encoded by CCNA_02346 [YP_002517719_1].
- N-acetylmuramate 6-phosphate + H2O -> N-Acetyl-D-glucosamine 6-phosphate + D-Lactate in the cytosol. N-acetylmuramate 6-phosphate hydrolase (EC 4.2.1.126), no gene assigned.
- N-Acetyl-D-glucosamine 6-phosphate + H2O -> Acetate + D-Glucosamine 6-phosphate in the cytosol. N-acetylglucosamine-6-phosphate deacetylase (EC 3.5.1.25), encoded by CCNA_00452 [YP_002515827_1].
- Adenosine + H2O -> Adenine + D-Ribose in the cytosol. Adenosine hydrolase (EC 3.2.2.8), encoded by CCNA_02698 [YP_002518071_1].
- ATP + D-Ribose -> ADP + H+ + Alpha-D-Ribose 5-phosphate in the cytosol. Ribokinase (EC 2.7.1.15), encoded by CCNA_01001 [YP_002516374_1] or CCNA_03849 [YP_002519222_2].
- D-Glyceraldehyde + H+ + NADH <-> Glycerol + NAD+ in the cytosol. Alcohol dehydrogenase (glycerol) (EC 1.1.1.72), encoded by CCNA_02601 [YP_002517974_1].
- ATP + Glycerol -> ADP + Glycerol 3-phosphate + H+ in the cytosol. Glycerol kinase (EC 2.7.1.30), encoded by glpK [YP_002516654_1].
- Glycerol 3-phosphate + NADP+ <-> Dihydroxyacetone phosphate + H+ + NADPH in the cytosol. Glycerol-3-phosphate dehydrogenase (NADP) (EC 1.1.1.94), encoded by gpsA [YP_002515443_1].
- H2O + NADP+ + Propanal -> 2 H+ + NADPH + Propionate (n-C3:0) in the cytosol. Aldehyde dehydrogenase (propanal, NADP), encoded by CCNA_03695 [YP_002519068_1].
- Allantoate + 2 H+ + 2 H2O -> CO2 + 2 Ammonium + (-)-Ureidoglycolate in the cytosol. Allantoate amidohydrolase (EC 3.5.3.9), encoded by CCNA_02686 [YP_002518059_1].
- D-Altronate -> 2-Dehydro-3-deoxy-D-gluconate + H2O in the cytosol. Altronate hydrolase (EC 4.2.1.7), encoded by uxaA [YP_002516928_1].
- 2-Dehydro-3-deoxy-D-gluconate + ATP -> 2-Dehydro-3-deoxy-D-gluconate 6-phosphate + ADP + H+ in the cytosol. 2-dehydro-3-deoxygluconokinase (EC 2.7.1.45), encoded by CCNA_01110 [YP_002516483_1] or CCNA_01563 [YP_002516936_1].
- D Arabinose <-> D-Ribulose in the cytosol. L-fucose isomerase (EC 5.3.1.3), encoded by mutS [YP_002515387_1].
- H2O + Cyclic diguanosine monophosphate -> H+ + 5-Phosphoguanylyl(3->5)guanosine in the cytosol. 3,5-cyclic-nucleotide phosphodiesterase, encoded by fixJ [YP_002516168_1] or CCNA_01140 [YP_002516513_2] or ntrX [YP_002517190_1] or ctrA [YP_002518503_1] or CCNA_03191 [YP_002518564_1].
- Cytidine + H2O -> Cytosine + D-Ribose in the cytosol. Cytidine hydrolase (EC 3.2.2.8), encoded by CCNA_02005 [YP_002517378_1] or CCNA_02698 [YP_002518071_1].
- D-tartrate -> H2O + Oxaloacetate in the cytosol. D(-)-tartrate dehydratase (EC 4.2.1.81), encoded by CCNA_03260 [YP_002518633_1].
- Formyl-CoA + Oxalate <-> Formate + Oxalyl-CoA in the cytosol. Formyl-CoA Transferase (EC 2.8.3.16), encoded by CCNA_02410 [YP_002517783_1] or CCNA_03677 [YP_002519050_2].
- D-Galactonate -> 2-Dehydro-3-deoxy-D-galactonate + H2O in the cytosol. Galactonate dehydratase (EC 4.2.1.6), encoded by CCNA_00566 [YP_002515939_1] or CCNA_00825 [YP_002516198_1].
- 2-Dehydro-3-deoxy-D-galactonate + ATP -> 2-Dehydro-3-deoxy-D-galactonate 6-phosphate + ADP + H+ in the cytosol. 2-dehydro-3-deoxygalactonokinase (EC 2.7.1.58), encoded by CCNA_00826 [YP_002516199_1].
- H2O + Melibiose -> D-Galactose + D-Glucose in the cytosol. A-galactosidase (melibiose) (EC 3.2.1.22), encoded by CCNA_00831 [YP_002516204_1].
- ATP + D-Galactose <-> ADP + Alpha-D-Galactose 1-phosphate + H+ in the cytosol. Galactokinase (EC 2.7.1.6), no gene assigned.
- Alpha-D-Galactose 1-phosphate + UDPglucose <-> D-Glucose 1-phosphate + UDPgalactose in the cytosol. UDPglucose--hexose-1-phosphate uridylyltransferase (EC 2.7.7.12), no gene assigned.
- D-Glucose 1-phosphate <-> D-Glucose 6-phosphate in the cytosol. Phosphoglucomutase (EC 5.4.2.5), encoded by CCNA_00083 [YP_002515458_1] or CCNA_02181 [YP_002517554_1].
- UDPglucose <-> UDPgalactose in the cytosol. UDPglucose 4-epimerase (EC 5.1.3.2), encoded by CCNA_02466 [YP_002517839_1] or CCNA_02993 [YP_002518366_1].
- D-Glucuronate <-> D-Fructuronate in the cytosol. Glucuronate isomerase (D-glucuronate) (EC 5.3.1.12), encoded by CCNA_01557 [YP_002516930_1].
- D-Mannonate + NAD+ <-> D-Fructuronate + H+ + NADH in the cytosol. Mannonate oxidoreductase (EC 1.1.1.57), encoded by CCNA_01554 [YP_002516927_1].
- D-Galacturonate <-> D-Tagaturonate in the cytosol. Glucuronate isomerase (D-galacturonate) (EC 5.3.1.12), encoded by CCNA_01557 [YP_002516930_1].
- D-Altronate + NAD+ <-> H+ + NADH + D-Tagaturonate in the cytosol. Tagaturonate reductase (EC 1.1.1.58), no gene assigned.
- H+ + Hydroxypyruvate + NADH -> (R)-Glycerate + NAD+ in the cytosol. Hydroxypyruvate reductase (NADH) (EC 1.1.1.81), encoded by CCNA_02230 [YP_002517603_1] or CCNA_03322 [YP_002518694_1] or CCNA_03838 [YP_002519211_2].
- H+ + Hydroxypyruvate + NADPH -> (R)-Glycerate + NADP+ in the cytosol. Hydroxypyruvate reductase (NADPH) (EC 1.1.1.81), encoded by CCNA_02230 [YP_002517603_1].
- Myo-Inositol + NADP+ <-> H+ + NADPH + 2-Inosose in the cytosol. Ketoinositol reductase, encoded by idhA [YP_002516727_1].
- H2O + Lactose -> D-Galactose + D-Glucose in the cytosol. B-galactosidase (EC 3.2.1.23), encoded by CCNA_01162 [YP_002516535_1].
- H2O + Lactose -> D-Galactose + D-Glucose in the periplasm. B-galactosidase (EC 3.2.1.23), encoded by CCNA_01162 [YP_002516535_1] or CCNA_01832 [YP_002517205_2].
- H2O + L-Lactaldehyde + NAD+ -> 2 H+ + L-Lactate + NADH in the cytosol. Lactaldehyde dehydrogenase (EC 1.2.1.22), encoded by CCNA_02601 [YP_002517974_1] or CCNA_03695 [YP_002519068_1].
- H+ + L-Lactaldehyde + NADH <-> (S)-Propane-1,2-diol + NAD+ in the cytosol. Lacaldehyde reductase (S-propane-1,2-diol forming) (EC 1.1.1.77), no gene assigned.
- D-Malate + NAD+ -> CO2 + NADH + Pyruvate in the cytosol. Malate decarboxylating oxidoreductase (decarboxylating) (EC 1.1.1.83), no gene assigned.
- H2O + Maltoheptaose -> D-Glucose + Maltohexaose in the cytosol. Maltodextrin glucosidase (maltoheptaose) (EC 3.2.1.20), encoded by CCNA_00831 [YP_002516204_1] or CCNA_02368 [YP_002517741_1].
- H2O + Maltohexaose -> D-Glucose + Maltopentaose in the cytosol. Maltodextrin glucosidase (maltohexaose) (EC 3.2.1.20), encoded by CCNA_00831 [YP_002516204_1] or CCNA_02368 [YP_002517741_1].
- H2O + Maltopentaose -> D-Glucose + Maltotetraose in the cytosol. Maltodextrin glucosidase (maltopentaose) (EC 3.2.1.74), encoded by CCNA_00831 [YP_002516204_1] or CCNA_02368 [YP_002517741_1].
- H2O + Maltotetraose -> D-Glucose + Maltotriose in the cytosol. Maltodextrin glucosidase (maltotetraose), encoded by CCNA_00831 [YP_002516204_1] or CCNA_02368 [YP_002517741_1].
- H2O + Maltotriose -> D-Glucose + Maltose in the cytosol. Maltodextrin glucosidase (maltotriose) (EC 3.2.1.20), encoded by CCNA_00831 [YP_002516204_1] or CCNA_02368 [YP_002517741_1].
- Trehalose <-> Maltose in the cytosol. Maltose trehalose isomerase (EC 5.4.99.16), encoded by CCNA_01193 [YP_002516566_2].
- D-Mannonate -> 2-Dehydro-3-deoxy-D-gluconate + H2O in the cytosol. D-mannonate hydrolyase (EC 4.2.1.8), no gene assigned.
- ATP + CoA + Phenylacetic acid -> AMP + Phenylacetyl-CoA + Diphosphate in the cytosol. Phenylacetate-CoA ligase (EC 6.2.1.30), no gene assigned.
- H+ + NADPH + O2 + Phenylacetyl-CoA -> H2O + NADP+ + Ring 1,2-epoxyphenylacetyl-CoA in the cytosol. Ring 1,2-phenylacetyl-CoA epoxidase (NADPH), no gene assigned.
- Ring 1,2-epoxyphenylacetyl-CoA <-> 2-oxepin-2(3H)-ylideneacetyl-CoA in the cytosol. Ring 1,2-epoxyphenylacetyl-CoA isomerase (oxepin-CoA forming), encoded by CCNA_00401 [YP_002515776_1].
- 2-oxepin-2(3H)-ylideneacetyl-CoA + 2 H2O + NADP+ -> 3-oxo-5,6-dehydrosuberyl-CoA + 2 H+ + NADPH in the cytosol. Oxepin-CoA hydrolase/ 3-oxo-5,6-dehydrosuberyl-CoA semialdehyde dehydrogenase (NADP+), encoded by CCNA_00741 [YP_002516114_2].
- 3-oxo-5,6-dehydrosuberyl-CoA + CoA -> 2,3-dehydroadipyl-CoA + Acetyl-CoA in the cytosol. 3-oxo-5,6-dehydrosuberyl-CoA thiolase (EC 2.3.1.223), encoded by CCNA_00401 [YP_002515776_1] and CCNA_02490 [YP_002517863_1].
- 2,3-dehydroadipyl-CoA + H2O <-> (3S)-3-Hydroxyadipyl-CoA in the cytosol. 2,3-dehydroadipyl-CoA hydratase (EC 4.2.1.17), encoded by CCNA_01891 [YP_002517264_1] or fadJ [YP_002518665_1].
- (3S)-3-Hydroxyadipyl-CoA + NAD+ <-> H+ + NADH + 3-Oxoadipyl-CoA in the cytosol. 3-hydroxyadipyl-CoA dehydrogenase (NAD+) (EC 1.1.1.35), no gene assigned.
- 2-Phosphoglycolate + H2O -> Glycolate + Phosphate in the cytosol. Phosphoglycolate phosphatase (EC 3.1.3.18), encoded by CCNA_01715 [YP_002517088_2] or CCNA_02181 [YP_002517554_1] or CCNA_02390 [YP_002517763_1].
- 2-Demethylmenaquinone 8 + Glycolate -> 2-Demethylmenaquinol 8 + Glyoxylate in the cytosol. Glycolate oxidase, no gene assigned.
- D-Mannose 1-phosphate <-> D-Mannose 6-phosphate in the cytosol. Phosphomannomutase (EC 5.4.2.8), encoded by CCNA_02347 [YP_002517720_1].
- H2O + Sucrose -> D-Fructose + D-Glucose in the cytosol. Sucrose hydrolyzing enzyme (EC 3.2.1.48), encoded by CCNA_02368 [YP_002517741_1].
- ATP + D-Fructose -> ADP + D-Fructose 6-phosphate + H+ in the cytosol. Hexokinase (D-fructose:ATP) (EC 2.7.1.4), encoded by CCNA_01192 [YP_002516565_1] or CCNA_02549 [YP_002517922_1].
- H2O + Alpha,alpha'-Trehalose 6-phosphate -> D-Glucose 6-phosphate + D-Glucose in the cytosol. Trehalose-6-phosphate hydrolase (EC 3.2.1.93), encoded by CCNA_02368 [YP_002517741_1].
- H2O + Uridine -> D-Ribose + Uracil in the cytosol. Uridine hydrolase (EC 3.2.2.3), encoded by CCNA_02005 [YP_002517378_1] or CCNA_02698 [YP_002518071_1].
- D-Xylose <-> D-Xylulose in the cytosol. Xylose isomerase (EC 5.3.1.5), no gene assigned.
- ATP + D-Xylulose -> ADP + H+ + D-Xylulose 5-phosphate in the cytosol. Xylulokinase (EC 2.7.1.17), no gene assigned.
- Gamma-glutamyl-gamma-butyraldehyde + H2O + NADP+ <-> Gamma-glutamyl-gamma aminobutyric acid + 2 H+ + NADPH in the cytosol. Gamma-glutamyl-gamma aminobutyric acid dehydrogenase (EC 1.2.1.-), no gene assigned.
- Gamma-glutamyl-gamma aminobutyric acid + H2O -> 4-Aminobutanoate + L-Glutamate in the cytosol. Gamma-glutamyl-gamma-aminobutyric acid hydrolase (EC 3.5.1.94), encoded by CCNA_03234 [YP_002518607_1].
- ATP + L-Glutamate + Putrescine -> ADP + Gamma-glutamyl-putrescine + H+ + Phosphate in the cytosol. Gamma glutamyl putrescine synthase (EC 6.3.1.11), encoded by glnA3 [YP_002518613_1].
- Gamma-glutamyl-putrescine + H2O + O2 -> Gamma-glutamyl-gamma-butyraldehyde + Hydrogen peroxide + Ammonium in the cytosol. Gamma glutamyl putrescine oxidase, encoded by CCNA_03229 [YP_002518602_1].

Subsystem: Alternate Carbon Metabolism